Transport, Outer Membrane Porin in an organism or community that the file does not name
Subsystem of SRR9220198.asm1 (Gibbons-Lab/2021_microbiome_course_data), a genome-scale metabolic model of an organism or community that the file does not name. It holds 78 reactions and 1 gene.
The model file names no subsystems; reactions are grouped by the subsystem or pathway that their identifiers have in BiGG, VMH, KEGG or MetaCyc, so a group may be only a fragment of its pathway.

1. 3AMP transport via diffusion (extracellular to periplasm) (3AMPtex)
   3 AMP [extracellular space] <-> 3 AMP [periplasm]

2. 3CMP transport via diffusion (extracellular to periplasm) (3CMPtex)
   3 CMP [extracellular space] <-> 3 CMP [periplasm]

3. 3GMP transport via diffusion (extracellular to periplasm) (3GMPtex)
   Guanosine 3 phosphate [extracellular space] <-> Guanosine 3 phosphate [periplasm]

4. 3UMP transport via diffusion (extracellular to periplasm) (3UMPtex)
   3 UMP [extracellular space] <-> 3 UMP [periplasm]

5. 5-Dehydro-D-gluconate transport via diffusion (extracellular to periplasm) (5DGLCNtex)
   5-Dehydro-D-gluconate [extracellular space] <-> 5-Dehydro-D-gluconate [periplasm]

6. 4-aminobutyrate transport via diffusion (extracellular to periplasm) (ABUTtex)
   4-Aminobutanoate [extracellular space] <-> 4-Aminobutanoate [periplasm]

7. N-Acetyl-D-glucosamine transport via diffusion (extracellular to periplasm) (ACGAtex)
   N-Acetyl-D-glucosamine [extracellular space] <-> N-Acetyl-D-glucosamine [periplasm]

8. Adenine transport via diffusion (extracellular to periplasm) (ADEtex)
   Adenine [extracellular space] <-> Adenine [periplasm]

9. Alpha-ketoglutarate transport via diffusion (extracellular to periplasm) (AKGtex)
   2-Oxoglutarate [extracellular space] <-> 2-Oxoglutarate [periplasm]

10. D-alanyl-D-alanine (DalaDala) transport via diffusion (extracellular to periplasm) (ALAALAtex)
   D-Alanyl-D-alanine [extracellular space] <-> D-Alanyl-D-alanine [periplasm]

11. L-alanine transport via diffusion (extracellular to periplasm) (ALAtex)
   L-Alanine [extracellular space] <-> L-Alanine [periplasm]

12. GlcNAc-anhMurNAc transport via diffusion (extracellular to periplasm) (ANHGMtex)
   N-Acetyl-D-glucosamine(anhydrous)N-Acetylmuramic acid [extracellular space] <-> N-Acetyl-D-glucosamine(anhydrous)N-Acetylmuramic acid [periplasm]

13. L-arginine transport via diffusion (extracellular to periplasm) (ARGtex)
   L-Arginine [extracellular space] <-> L-Arginine [periplasm]

14. L-aspartate transport via diffusion (extracellular to periplasm) (ASPtex)
   L-Aspartate [extracellular space] <-> L-Aspartate [periplasm]

15. Beta-alanine transport via diffusion (extracellular to periplasm) (BALAtex)
   Beta-Alanine [extracellular space] <-> Beta-Alanine [periplasm]

16. Cadmium (Cd+2) transport via diffusion (extracellular to periplasm) (CD2tex)
   Cadmium [extracellular space] <-> Cadmium [periplasm]

17. Choline transport via diffusion (extracellular to periplasm) (CHLtex)
   Choline [extracellular space] <-> Choline [periplasm]

18. Chitobiose transport via diffusion (extracellular to periplasm) (CHTBStex)
   N,N'-diacetylchitobiose [extracellular space] <-> N,N'-diacetylchitobiose [periplasm]

19. Citrate transport via diffusion (extracellular to periplasm) (CITtex)
   Citrate [extracellular space] <-> Citrate [periplasm]

20. Cellobiose transport transport via diffusion extracellular to periplasm (CLBtex)
   Cellobiose [extracellular space] <-> Cellobiose [periplasm]

21. Chloride (Cl-1) transport via diffusion (extracellular to periplasm) (CLtex)
   Chloride [extracellular space] <-> Chloride [periplasm]

22. Chloramphenicol transport via diffusion (extracellular to periplasm) (CMtex)
   Chloramphenicol [extracellular space] <-> Chloramphenicol [periplasm]

23. CO2 transport via diffusion (extracellular to periplasm) (CO2tex)
   CO2 [extracellular space] <-> CO2 [periplasm]
   Genes: none (spontaneous)

24. L-carnitine transport via diffusion (extracellular to periplasm) (CRNtex)
   L-Carnitine [extracellular space] <-> L-Carnitine [periplasm]

25. Decanoate transport via diffusion (extracellular to periplasm) (DCAtex)
   Decanoate (n-C10:0) [extracellular space] <-> Decanoate (n-C10:0) [periplasm]

26. D-serine transport via diffusion (extracellular to periplasm) (DSERtex)
   D-Serine [extracellular space] <-> D-Serine [periplasm]

27. Ethanolamine transport via diffusion (extracellular) (ETHAtex)
   Ethanolamine [extracellular space] <-> Ethanolamine [periplasm]

28. Iron (II) transport via diffusion (extracellular to periplasm) (FE2tex)
   Fe2+ [extracellular space] <-> Fe2+ [periplasm]

29. Iron (III) transport via diffusion (extracellular to periplasm) (FE3tex)
   Iron (Fe3+) [extracellular space] <-> Iron (Fe3+) [periplasm]

30. D-glucose 1-phosphate transport via diffusion (G1Ptex)
   D-Glucose 1-phosphate [extracellular space] <-> D-Glucose 1-phosphate [periplasm]

31. Glycero-3-phosphocholine transport via diffusion (extracellular to periplasm) (G3PCtex)
   Sn-Glycero-3-phosphocholine [extracellular space] <-> Sn-Glycero-3-phosphocholine [periplasm]

32. Glycero-3-phosphoethanolamine transport via diffusion (extracellular to periplasm) (G3PEtex)
   Sn-Glycero-3-phosphoethanolamine [extracellular space] <-> Sn-Glycero-3-phosphoethanolamine [periplasm]

33. Glycero-3-phospho-1-inositol transport via diffusion (extracellular to periplasm) (G3PItex)
   Sn-Glycero-3-phospho-1-inositol [extracellular space] <-> Sn-Glycero-3-phospho-1-inositol [periplasm]

34. D-gluconate transport via diffusion (extracellular to periplasm) (GLCNtex)
   D-Gluconate [extracellular space] <-> D-Gluconate [periplasm]

35. L-glutamine transport via diffusion (extracellular to periplasm) (GLNtex)
   L-Glutamine [extracellular space] <-> L-Glutamine [periplasm]

36. Glycine betaine transport via diffusion (extracellular to periplasm) (GLYBtex)
   Glycine betaine [extracellular space] <-> Glycine betaine [periplasm]

37. Glycerol-2-phosphate transport via diffusion (extracellular to periplasm) (GLYC2Ptex)
   Glycerol 2-phosphate [extracellular space] <-> Glycerol 2-phosphate [periplasm]

38. H2O transport via diffusion (extracellular to periplasm) (H2Otex)
   H2O [extracellular space] <-> H2O [periplasm]
   Genes: none (spontaneous)

39. L-histidine transport via diffusion (extracellular to periplasm) (HIStex)
   L-Histidine [extracellular space] <-> L-Histidine [periplasm]

40. Hexanoate transport via diffusion (extracellular to periplasm) (HXAtex)
   Hexanoate (n-C6:0) [extracellular space] <-> Hexanoate (n-C6:0) [periplasm]

41. L-idonate transport via diffusion (extracellular to periplasm) (IDONtex)
   L-Idonate [extracellular space] <-> L-Idonate [periplasm]

42. L-alanyl-L-glutamate transport via diffusion (extracellular to periplasm) (LALALGLUtex)
   L-alanine-L-glutamate [extracellular space] <-> L-alanine-L-glutamate [periplasm]

43. L-leucine transport via diffusion (extracellular to periplasm) (LEUtex)
   L-Leucine [extracellular space] <-> L-Leucine [periplasm]

44. L-lysine transport via diffusion (extracellular to periplasm) (LYStex)
   L-Lysine [extracellular space] <-> L-Lysine [periplasm]

45. D-mannose transport via diffusion (extracellular to periplasm) (MANtex)
   D-Mannose [extracellular space] <-> D-Mannose [periplasm]

46. Methanol transport via diffusion (extracellular to periplasm) (MEOHtex)
   Methanol [extracellular space] <-> Methanol [periplasm]
   Genes: none (spontaneous)

47. D-methionine transport via diffusion (extracellular to periplasm) (METDtex)
   D-Methionine [extracellular space] <-> D-Methionine [periplasm]

48. L-methionine transport via diffusion (extracellular to periplasm) (METtex)
   L-Methionine [extracellular space] <-> L-Methionine [periplasm]

49. Magnesium (Mg+2) transport via diffusion (extracellular to periplasm) (MG2tex)
   Magnesium [extracellular space] <-> Magnesium [periplasm]

50. S-methyl-L-methionine transport via diffusion (extracellular to periplasm) (MMETtex)
   S-Methyl-L-methionine [extracellular space] <-> S-Methyl-L-methionine [periplasm]

51. Ammonia transport via diffusion (extracellular to periplasm) (NH4tex)
   Ammonium [extracellular space] <-> Ammonium [periplasm]
   Genes: none (spontaneous)

52. NMN transport via diffusion (extracellular to periplasm) (NMNtex)
   NMN [extracellular space] <-> NMN [periplasm]

53. Nitrite transport via diffusion (extracellular to periplasm) (NO2tex)
   Nitrite [extracellular space] <-> Nitrite [periplasm]

54. Nitrate transport via diffusion (extracellular to periplasm) (NO3tex)
   Nitrate [extracellular space] <-> Nitrate [periplasm]

55. Oxygen transport via diffusion (extracellular to periplasm) (O2tex)
   O2 [extracellular space] <-> O2 [periplasm]
   Genes: none (spontaneous)

56. Octanoate transport via diffusion (extracellular to periplasm) (OCTAtex)
   Octanoate (n-C8:0) [extracellular space] <-> Octanoate (n-C8:0) [periplasm]

57. Ornithine transport via diffusion (extracellular to periplasm) (ORNtex)
   Ornithine [extracellular space] <-> Ornithine [periplasm]

58. Phenethylacetaldehyde transport via diffusion (extracellular to periplasm) (PACALDtex)
   Phenylacetaldehyde [extracellular space] <-> Phenylacetaldehyde [periplasm]

59. Phenethylamine transport via diffusion (extracellular to periplasm) (PEAMNtex)
   Phenethylamine [extracellular space] <-> Phenethylamine [periplasm]

60. Propionate transport via diffusion (PPAtex)
   Propionate (n-C3:0) [extracellular space] <-> Propionate (n-C3:0) [periplasm]

61. L-proline transport via diffusion (extracellular to periplasm) (PROtex)
   L-Proline [extracellular space] <-> L-Proline [periplasm]

62. Phospho-L-serine transport via diffusion (extracellular to periplasm) (PSERtex)
   O-Phospho-L-serine [extracellular space] <-> O-Phospho-L-serine [periplasm]

63. Ribose 5-phosphate transport via diffusion (extracellular to periplasm) (R5Ptex)
   Alpha-D-Ribose 5-phosphate [extracellular space] <-> Alpha-D-Ribose 5-phosphate [periplasm]

64. Raffinose transport transport via diffusion extracellular to periplasm (RAFFtex)
   Raffinose [extracellular space] <-> Raffinose [periplasm]

65. Selenate transport via diffusion (extracellular to periplasm) (SELtex)
   Selenate [extracellular space] <-> Selenate [periplasm]

66. Shikimate transport via diffusion (extracellular to periplasm) (SKMtex)
   Shikimate [extracellular space] <-> Shikimate [periplasm]

67. Selenite transport via diffusion (extracellular to periplasm) (SLNTtex)
   Selenite [extracellular space] <-> Selenite [periplasm]

68. Sulfate transport via diffusion (extracellular to periplasm) (SO4tex)
   Sulfate [extracellular space] <-> Sulfate [periplasm]

69. Sucrose transport transport via diffusion (extracellular to periplasm) (SUCRtex)
   Sucrose [extracellular space] <-> Sucrose [periplasm]

70. Sucrose transport via permease (SUCtpp)
   Sucrose [periplasm] -> Sucrose [cytosol]
   Genes: k141_21_187

71. Phospho-L-threonine transport via diffusion (extracellular to periplasm) (THRPtex)
   L-Threonine O-3-phosphate [extracellular space] <-> L-Threonine O-3-phosphate [periplasm]

72. Trehalose transport via diffusion (extracellular to periplasm) (TREtex)
   Trehalose [extracellular space] <-> Trehalose [periplasm]

73. UMP transport via diffusion (extracellular to periplasm) (UMPtex)
   UMP [extracellular space] <-> UMP [periplasm]

74. Uric acid transport (URATEtex)
   Urate [extracellular space] <-> Urate [periplasm]

75. Uracil transport via diffusion (extracellular to periplasm) (URAtex)
   Uracil [extracellular space] <-> Uracil [periplasm]

76. L-valine transport via diffusion (extracellular to periplasm) (VALtex)
   L-Valine [extracellular space] <-> L-Valine [periplasm]

77. Xanthine transport via diffusion (extracellular to periplasm) (XANtex)
   Xanthine [extracellular space] <-> Xanthine [periplasm]

78. D-xylose transport via diffusion (extracellular to periplasm) (XYLtex)
   D-Xylose [extracellular space] <-> D-Xylose [periplasm]